Zeatin biosynthesis in Riemerella anatipestifer (strain ATCC 11845 / DSM 15868 / JCM 9532 / NCTC 11014)
Subsystem of Path2Models BMID000000142724, a genome-scale metabolic model of Riemerella anatipestifer (strain ATCC 11845 / DSM 15868 / JCM 9532 / NCTC 11014). It holds 1 reaction and 1 gene.
The model assigns no subsystems; reactions are grouped by the KEGG pathway of their KEGG reaction, so a group may be only a fragment of its pathway. Arrows are two-way because the pipeline did not curate directions.

reaction | equation | compartment | EC | gene rule | PMID
delta2-isopentenyl-diphosphate:tRNA isopentenyltransferase | Dimethylallyl diphosphate + polynucleotide <=> diphosphate(3-) + tRNA containing 6-isopentenyladenosine | intracellular | 2.5.1.75, 2.5.1.8 | RA0C_1417 | -